SGB_006 (petemeng/metagenomics-best-practices): mycobactin biosynthesis
Organism: an organism or community that the file does not name
5 reactions and 5 genes.

reaction | equation | compartment | EC | gene rule | PMID
rxn05465_c0: Malonyl-CoA:[acyl-carrier-protein] S-malonyltransferase | Malonyl-CoA + ACP → CoA + Malonyl-acyl-carrierprotein- | cytosol | 2.3.1.85, 2.3.1.86 | SGB_006__k141_14574_10 or SGB_006__k141_26827_2 or SGB_006__k141_30010_7 or SGB_006__k141_45418_13 or SGB_006__k141_46508_5 | -
rxn08014_c0: myristate-[acyl-carrier-protein] ligase | ATP + ACP + Myristic acid → PPi + H+ + AMP + Myristoyl-ACP | cytosol | 6.2.1.20 | SGB_006__k141_26827_2 | -
rxn08020_c0: laurate-[acyl-carrier-protein] ligase | ATP + ACP + ddca → PPi + H+ + AMP + Dodecanoyl-ACP | cytosol | 6.2.1.20 | SGB_006__k141_26827_2 | -
rxn08021_c0: acyl-[acyl-carrier-protein] synthetase  (n-C10:0) | ATP + ACP + Decanoate → PPi + H+ + AMP + Decanoyl-ACP | cytosol | 6.2.1.20 | SGB_006__k141_26827_2 | -
rxn08022_c0: acyl-[acyl-carrier-protein] synthetase  (n-C8:0) | ATP + ACP + octanoate → PPi + H+ + AMP + Octanoyl-ACP | cytosol | 6.2.1.20 | SGB_006__k141_26827_2 | -